# Glycerophospholipid metabolism - Pseudarthrobacter sp. NIBRBAC000502770
KEGG pathway psnb00564
Organism: Pseudarthrobacter sp. NIBRBAC000502770 (Prokaryotes > Bacteria > Actinomycetota > Pseudarthrobacter)
Genes are placed on KEGG's reference pathway by orthology. The organism may not use every step.
Only part of this genome's gene assignments is listed here.
Class: Metabolism > Lipid metabolism

Reactions:
- Phosphatidylcholine => Choline phosphate + 1,2-Diacyl-sn-glycerol. Phosphatidylcholine + H2O <=> 1,2-Diacyl-sn-glycerol + Choline phosphate (R01312, EC 3.1.4.3). Catalysed by phospholipase C: NIBR502770_02945, NIBR502770_06470.
- sn-Glycero-3-phosphocholine => sn-Glycerol 3-phosphate + Choline. sn-Glycero-3-phosphocholine + H2O <=> Choline + sn-Glycerol 3-phosphate (R01030, EC 3.1.4.46). Catalysed by glycerophosphoryl diester phosphodiesterase: NIBR502770_06465.
- Phosphatidylethanolamine => Ethanolamine phosphate + 1,2-Diacyl-sn-glycerol. Phosphatidylethanolamine + H2O <=> 1,2-Diacyl-sn-glycerol + Ethanolamine phosphate (R02052, EC 3.1.4.3). Catalysed by phospholipase C: NIBR502770_02945, NIBR502770_06470.
- sn-Glycero-3-phosphoethanolamine => Ethanolamine + sn-Glycerol 3-phosphate. sn-Glycero-3-phosphoethanolamine + H2O <=> Ethanolamine + sn-Glycerol 3-phosphate (R01470, EC 3.1.4.46). Catalysed by glycerophosphoryl diester phosphodiesterase: NIBR502770_06465.
- CDP-diacylglycerol => Phosphatidylglycerophosphate. CDP-diacylglycerol + sn-Glycerol 3-phosphate <=> CMP + Phosphatidylglycerophosphate (R01801, EC 2.7.8.5). Catalysed by CDP-diacylglycerol---glycerol-3-phosphate 3-phosphatidyltransferase: pgsA (NIBR502770_04650).
- Phosphatidylglycerol => 1,2-Diacyl-sn-glycerol + 1,2-Diacyl-sn-glycerol. Phosphatidylglycerol + H2O <=> 1,2-Diacyl-sn-glycerol + sn-Glycerol 3-phosphate (R02027, EC 3.1.4.3). Catalysed by phospholipase C: NIBR502770_02945, NIBR502770_06470.
- Phosphatidylglycerol => Cardiolipin. 2 Phosphatidylglycerol <=> Cardiolipin + Glycerol (R07390, EC 2.7.8.-). Catalysed by cardiolipin synthase A/B: cls (NIBR502770_16405).
